Slophii42_110 (maureencarey/paradigm): Fatty acid synthesis
Organism: an organism or community that the file does not name
5 reactions.
The model file names no subsystems; reactions are grouped by the subsystem or pathway that their identifiers have in BiGG, VMH, KEGG or MetaCyc, so a group may be only a fragment of its pathway.

1. Fatty acid biosynthesis (n-C12:0) (FASC120ACP)
   Decanoyl-ACP (n-C10:0ACP) + 3 H+ + Malonyl-[acyl-carrier protein] + 2 NADPH => Acyl carrier protein + CO2 + Dodecanoyl-ACP (n-C12:0ACP) + H2O + 2 NADP+  (cytoplasm)

2. Fatty acid biosynthesis (n-C14:0) (FASC140ACP)
   Dodecanoyl-ACP (n-C12:0ACP) + 3 H+ + Malonyl-[acyl-carrier protein] + 2 NADPH => Acyl carrier protein + CO2 + H2O + Myristoyl-ACP (n-C14:0ACP) + 2 NADP+  (cytoplasm)

3. Fatty acid biosynthesis (n-C16:0) (FASC160ACP)
   3 H+ + Malonyl-[acyl-carrier protein] + Myristoyl-ACP (n-C14:0ACP) + 2 NADPH => Acyl carrier protein + CO2 + H2O + 2 NADP+ + Palmitoyl-ACP (n-C16:0ACP)  (cytoplasm)

4. Fatty acid biosynthesis (n-C18:0) (FASC180ACP)
   3 H+ + Malonyl-[acyl-carrier protein] + 2 NADPH + Palmitoyl-ACP (n-C16:0ACP) => Acyl carrier protein + CO2 + H2O + 2 NADP+ + Octadecanoyl-ACP (n-C18:0ACP)  (cytoplasm)

5. Butyrate Coenzyme A Ligase (HMR_0180)
   ATP + CoA + Decanoate (n-C10:0) => AMP + Decanoyl-CoA (n-C10:0CoA) + Diphosphate  (cytoplasm)